One subsystem of AGORA2 Salmonella enterica subsp enterica serovar Enteritidis str CDC 2010K 1884, a genome-scale metabolic model of Salmonella enterica subsp enterica serovar Enteritidis str CDC 2010K 1884, version 2.01: 22 reactions and 33 genes.

- Citrate <-> cis-Aconitate + H2O in the cytosol. aconitase (half-reaction A, Citrate hydro-lyase) (EC 4.2.1.3), encoded by SEEE1884_RS26630 or (SEEE1884_RS36190 and SEEE1884_RS36190).
- cis-Aconitate + H2O <-> Isocitrate in the cytosol. aconitase (half-reaction B, Isocitrate hydro-lyase) (EC 4.2.1.3), encoded by SEEE1884_RS26630 or (SEEE1884_RS36190 and SEEE1884_RS36190).
- Isocitrate + NAD+ -> 2-Oxoglutarate + CO2 + NADH in the cytosol. isocitrate dehydrogenase NAD irreversible, no gene assigned.
- 2-Oxoglutarate + H+ + Thiamine diphosphate -> 3-Carboxy-1-hydroxypropyl-ThPP + CO2 in the cytosol. 2-oxoglutarate dehydrogenase (EC 1.2.4.2), encoded by 882873.3.516_13.peg or 882873.3.930_12.peg or 882873.3.931_11.peg.
- 3-Carboxy-1-hydroxypropyl-ThPP + lipoamide <-> S-Succinyldihydrolipoamide + Thiamine diphosphate in the cytosol. 3-Carboxy-1-hydroxypropyl-ThPP:lipoamide (EC 1.2.4.2), encoded by 882873.3.516_13.peg or 882873.3.930_12.peg or 882873.3.931_11.peg.
- Isocitrate + NADP+ -> 2-Oxoglutarate + CO2 + NADPH in the cytosol. Isocitrate Dehydrogenase (NADP) (EC 1.1.1.42), encoded by 882873.3.2025_7.peg.
- Isocitrate -> glyoxylate + Succinate in the cytosol. Isocitrate lyase (EC 4.1.3.1), encoded by 882873.3.623_41.peg.
- FAD + Succinate -> FADH2 + Fumarate in the cytosol. succinate dehydrogenase, no gene assigned.
- Fumarate + Menaquinol 8 -> Menaquinone 8 + Succinate in the cytosol. fumarate reductase (EC 1.3.99.1), encoded by 882873.3.768_26.peg or 882873.3.769_24.peg.
- Menaquinone 8 + Succinate -> Fumarate + Menaquinol 8 in the cytosol. succinate dehydrogenase (irreversible) (menaquinone8), encoded by 882873.3.934_33.peg or 882873.3.935_29.peg.
- 2-Demethylmenaquinol 8 + Fumarate -> 2-Demethylmenaquinone 8 + Succinate in the cytosol. fumarate reductase (EC 1.3.99.1), encoded by 882873.3.768_26.peg or 882873.3.769_24.peg.
- Ubiquinone-8 + Succinate -> Fumarate + Ubiquinol-8 in the cytosol. succinate dehydrogenase (irreversible) (EC 1.3.5.2), encoded by 882873.3.934_33.peg or 882873.3.935_29.peg.
- Fumarate + Ubiquinol-8 -> Ubiquinone-8 + Succinate in the cytosol. fumarate reductase (EC 1.3.99.1), no gene assigned.
- ATP + CoA + Succinate <-> ADP + phosphate + Succinyl-CoA in the cytosol. succinyl-CoA synthetase (ADP-forming) (EC 6.2.1.5), encoded by 882873.3.928_20.peg or 882873.3.929_21.peg.
- dihydrolipoamide + Succinyl-CoA -> S-Succinyldihydrolipoamide + CoA in the cytosol. succinyl-CoA:enzyme N6-(dihydrolipoyl)lysine S-succinyltransferase, irreversible, encoded by 882873.3.516_13.peg or 882873.3.930_12.peg or 882873.3.931_11.peg.
- Fumarate + H2O <-> L-malate in the cytosol. Fumarase (EC 4.2.1.2), encoded by 882873.3.2270_34.peg or 882873.3.2271_36.peg or 882873.3.729_35.peg or 882873.3.754_36.peg.
- L-malate + NAD+ <-> H+ + NADH + Oxaloacetate in the cytosol. Malate Dehydrogenase (EC 1.1.1.299, 1.1.1.37), encoded by 882873.3.405_38.peg.
- Citrate + CoA + H+ <-> Acetyl-CoA + H2O + Oxaloacetate in the cytosol. Oxaloacetate synthase, reversible (EC 2.3.3.1, 2.3.3.3, 4.1.3.7), encoded by 882873.3.936.peg.
- ATP + Oxaloacetate -> ADP + CO2 + Phosphoenolpyruvate in the cytosol. phosphoenolpyruvate carboxykinase (EC 4.1.1.49), encoded by SEEE1884_RS40345.
- L-malate + NAD+ -> CO2 + NADH + Pyruvate in the cytosol. malic enzyme (NAD) (EC 1.1.1.38), encoded by SEEE1884_RS35365.
- Citrate -> Acetate + Oxaloacetate in the cytosol. Citrate Lyase (EC 4.1.3.6), encoded by (SEEE1884_RS26130 or SEEE1884_RS29070) or (SEEE1884_RS29075 or SEEE1884_RS26135) or (SEEE1884_RS26125 or SEEE1884_RS29065).
- FADH2 + Ubiquinone-8 <-> FAD + Ubiquinol-8 in the cytosol. succinate dehyrdogenase (EC 1.3.99.1), encoded by ((SEEE1884_RS27790 or SEEE1884_RS28570) and (SEEE1884_RS28565 or SEEE1884_RS27785)) or SEEE1884_RS28580 or SEEE1884_RS28575.

Genes: 882873.3.516_13.peg, 882873.3.930_12.peg, 882873.3.931_11.peg, SEEE1884_RS26630, SEEE1884_RS36190, SEEE1884_RS26130, SEEE1884_RS29070, SEEE1884_RS29075, SEEE1884_RS26135, SEEE1884_RS26125, SEEE1884_RS29065, 882873.3.768_26.peg, 882873.3.769_24.peg, 882873.3.2270_34.peg, 882873.3.2271_36.peg, 882873.3.729_35.peg, 882873.3.754_36.peg, 882873.3.2025_7.peg, 882873.3.623_41.peg, 882873.3.405_38.peg, SEEE1884_RS35365, 882873.3.936.peg, SEEE1884_RS40345, SEEE1884_RS27790, SEEE1884_RS28570, SEEE1884_RS28565, SEEE1884_RS27785, SEEE1884_RS28580, SEEE1884_RS28575, 882873.3.934_33.peg, 882873.3.935_29.peg, 882873.3.928_20.peg, 882873.3.929_21.peg

Subsystem: Citric acid cycle